De Novo Triacylglycerol Biosynthesis TG(20:4(8Z,11Z,14Z,17Z)/22:5(4Z,7Z,10Z,13Z,16Z)/22:5(4Z,7Z,10Z,13Z,16Z)) (SMP0068169, PW069179)

Organism: Mus musculus
Category: Metabolite Pathway / Metabolic

Description:
A triglyceride (TG, triacylglycerol, TAG, or triacylglyceride) is an ester derived from glycerol and three fatty acids. Triglycerides are the main constituents of body fat in humans and other animals, as well as vegetable fat. They are also present in the blood to enable the bidirectional transference of adipose fat and blood glucose from the liver, and are a major component of human skin oils (Wikipedia). De novo biosynthesis of triglycerides is also known as the phosphatidic acid pathway, and it is mainly associated with the liver and adipose tissue. All membrane-localized enzymes are coloured dark green in the image. First, dihydroxyacetone phosphate (or glycerone phosphate) from glycolysis is used by the cytosolic enzyme glycerol-3-phosphate dehydrogenase [NAD(+)] to synthesize sn-glycerol 3-phosphate. Second, the mitochondrial outer membrane enzyme glycerol-3-phosphate acyltransferase esterifies an acyl-group to the sn-1 position of sn-glycerol 3-phosphate to form 1-acyl-sn-glycerol 3-phosphate (lysophosphatidic acid or LPA). The next three steps are localized to the endoplasmic reticulum membrane. The enzyme 1-acyl-sn-glycerol-3-phosphate acyltransferase converts LPA into phosphatidic acid (1,2-diacyl-sn-glycerol 3-phosphate) by esterifying an acyl-group to the sn-2 position of the glycerol backbone. Next, magnesium-dependent phosphatidate phosphatase catalyzes the conversion of phosphatidic acid into diacylglycerol. Last, the enzyme diacylglycerol O-acyltransferase synthesizes triacylglycerol from diacylglycerol and a fatty acyl-CoA.

Reactions:
1. NADH + Dihydroxyacetone phosphate + Hydrogen Ion => NAD + Glycerol 3-phosphate; enzyme: Glycerol-3-phosphate dehydrogenase [NAD(+)], cytoplasmic (Gpd1)
2. Eicosatetraenoyl-CoA + Glycerol 3-phosphate => Coenzyme A + LPA(20:4(8Z,11Z,14Z,17Z)/0:0); enzyme: Glycerol-3-phosphate acyltransferase 1, mitochondrial (Gpam)
3. Transport: LPA(20:4(8Z,11Z,14Z,17Z)/0:0) [Mitochondrial Outer Membrane] => LPA(20:4(8Z,11Z,14Z,17Z)/0:0) [Endoplasmic Reticulum Membrane]
4. Osbondoyl-CoA + LPA(20:4(8Z,11Z,14Z,17Z)/0:0) => Coenzyme A + PA(20:4(8Z,11Z,14Z,17Z)/22:5(4Z,7Z,10Z,13Z,16Z)); enzyme: 1-acyl-sn-glycerol-3-phosphate acyltransferase beta (Agpat2)
5. Water + PA(20:4(8Z,11Z,14Z,17Z)/22:5(4Z,7Z,10Z,13Z,16Z)) => DG(20:4(8Z,11Z,14Z,17Z)/22:5(4Z,7Z,10Z,13Z,16Z)/0:0) + Phosphate; enzyme: Phosphatidate phosphatase LPIN1 (Lpin1)
6. Osbondoyl-CoA + DG(20:4(8Z,11Z,14Z,17Z)/22:5(4Z,7Z,10Z,13Z,16Z)/0:0) => TG(20:4(8Z,11Z,14Z,17Z)/22:5(4Z,7Z,10Z,13Z,16Z)/22:5(4Z,7Z,10Z,13Z,16Z)) + Coenzyme A; enzyme: Diacylglycerol O-acyltransferase 1 (Dgat1)

Linked pathways:
Glycolysis via Dihydroxyacetone phosphate

Proteins:
Diacylglycerol O-acyltransferase 1 (Dgat1, Q9Z2A7); Glycerol-3-phosphate acyltransferase 1, mitochondrial (Gpam, Q61586); Phosphatidate phosphatase LPIN1 (Lpin1, Q91ZP3); 1-acyl-sn-glycerol-3-phosphate acyltransferase beta (Agpat2, Q8K3K7); Glycerol-3-phosphate dehydrogenase [NAD(+)], cytoplasmic (Gpd1, P13707)

Metabolites:
Coenzyme A; DG(20:4(8Z,11Z,14Z,17Z)/22:5(4Z,7Z,10Z,13Z,16Z)/0:0); Dihydroxyacetone phosphate; Eicosatetraenoyl-CoA; Glycerol 3-phosphate; Hydrogen Ion; LPA(20:4(8Z,11Z,14Z,17Z)/0:0); NAD; NADH; Osbondoyl-CoA; PA(20:4(8Z,11Z,14Z,17Z)/22:5(4Z,7Z,10Z,13Z,16Z)); Phosphate; TG(20:4(8Z,11Z,14Z,17Z)/22:5(4Z,7Z,10Z,13Z,16Z)/22:5(4Z,7Z,10Z,13Z,16Z)); Water

References:
PMID 8944226, PMID 3027100, PMID 3755721, PMID 3015943, PMID 11792863, PMID 11138012, PMID 16141072